Pyruvate Metabolism in an organism or community that the file does not name
Subsystem of 140 (SBRG/bigg_models), a genome-scale metabolic model of an organism or community that the file does not name. It holds 11 reactions and 38 genes.

1. Acetate kinase (ACKr), EC 2.7.2.1, 2.7.2.15
   Acetate + ATP <-> Acetyl phosphate + ADP  (cytosol)
   Genes: ECO26_4220 or ECO26_3284 or ECO26_2687

2. Phosphotransacetylase (PTAr), EC 2.3.1.8
   Acetyl-CoA + Phosphate <-> CoA + Acetyl phosphate  (cytosol)
   Genes: ECO26_3285 or ECO26_3501

3. Acetyl-CoA synthetase (ACS), EC 6.2.1.1
   Acetate + ATP + CoA -> Acetyl-CoA + Diphosphate + AMP  (cytosol)
   Genes: ECO26_5187

4. Acetaldehyde dehydrogenase (acetylating) (ACALD), EC 1.2.1.10
   NAD+ + Acetaldehyde + CoA <-> Acetyl-CoA + NADH + H+  (cytosol)
   Genes: ECO26_0387 or ECO26_1752

5. Pyruvate synthase (POR5)
   2 flavodoxin semi oxidized + Pyruvate + CoA <-> Acetyl-CoA + CO2 + 2 Flavodoxin reduced + H+  (cytosol)
   Genes: (ECO26_0749 and ECO26_1981) or (ECO26_3984 and ECO26_1981)

6. Alcohol dehydrogenase (ethanol) (ALCD2x), EC 1.1.1.1, 1.1.1.71
   NAD+ + Ethanol <-> NADH + H+ + Acetaldehyde  (cytosol)
   Genes: ECO26_2076 or ECO26_1752 or ECO26_0392

7. D-lactate dehydrogenase (LDH_D), EC 1.1.1.28
   D-Lactate + NAD+ <-> NADH + Pyruvate + H+  (cytosol)
   Genes: ECO26_3046 or ECO26_1984

8. Pyruvate formate lyase (PFL), EC 2.3.1.54
   Pyruvate + CoA -> Acetyl-CoA + Formate  (cytosol)
   Genes: (ECO26_1028 and ECO26_1029) or (ECO26_1028 and ECO26_4219) or (ECO26_5068 and ECO26_5069) or ((ECO26_1028 and ECO26_1029) and ECO26_3626)

9. Formate-hydrogen lyase (FHL)
   Formate + H+ -> CO2 + H2  (cytosol)
   Genes: (ECO26_5197 and (ECO26_3527 and ECO26_3528 and ECO26_3529 and ECO26_3530 and ECO26_3531 and ECO26_3532 and ECO26_3533 and ECO26_3534 and hyfI and ECO26_3537)) or (ECO26_5197 and (ECO26_3784 and ECO26_3785 and ECO26_3533 and ECO26_3787 and ECO26_3788 and ECO26_3789)) Closed in the default model.

10. Pyruvate flavodoxin oxidoreductase (PFOR), EC 1.2.7.-, 1.2.7.1
   Pyruvate + CoA + flavodoxin-oxidized + H+ -> Acetyl-CoA + CO2 + flavodoxin-reduced  (cytosol)
   Genes: (ECO26_0749 and ECO26_1981) or (ECO26_3984 and ECO26_1981)

11. Oxaloacetate decarboxylase (OAADC), EC 1.1.1.38, 1.1.1.40, 4.1.1.3
   Oxaloacetate + H+ -> CO2 + Pyruvate  (cytosol)
   Genes: ECO26_2688